Path2Models BMID000000140473: Carbon fixation in photosynthetic organisms
Organism: Alicycliphilus denitrificans (strain JCM 14587 / BC)
21 reactions and 34 genes.
The model assigns no subsystems; reactions are grouped by the KEGG pathway of their KEGG reaction, so a group may be only a fragment of its pathway. Arrows are two-way because the pipeline did not curate directions.

1. D-fructose-1,6-bisphosphate D-glyceraldehyde-3-phosphate-lyase (glycerone-phosphate-forming), EC 4.1.2.13
   D-fructofuranose 1,6-bisphosphate(4-) <=> D-glyceraldehyde 3-phosphate + glycerone phosphate  (intracellular)
   Genes: Alide_4158 or MetaCyc_GHGY_4223_MONOMER
   KEGG R01068, R01070

2. D-glyceraldehyde-3-phosphate:NAD+ oxidoreductase (phosphorylating), EC 1.2.1.12, 1.2.1.13, 1.2.1.59
   H(+) + NADH(2-) + 3-phosphonato-D-glyceroyl phosphate(4-) <=> D-glyceraldehyde 3-phosphate + NAD(+) + phosphate  (intracellular)
   Genes: Alide_4170 or MetaCyc_GHGY_4235_MONOMER
   KEGG R01061

3. D-glyceraldehyde-3-phosphate aldose-ketose-isomerase, EC 5.3.1.1
   glycerone phosphate <=> D-glyceraldehyde 3-phosphate  (intracellular)
   Genes: Alide_1044 or MetaCyc_GHGY_1054_MONOMER
   KEGG R01015

4. Sedoheptulose-7-phosphate:D-glyceraldehyde-3-phosphate glycolaldehyde transferase, EC 2.2.1.1
   sedoheptulose 7-phosphate(2-) + D-glyceraldehyde 3-phosphate <=> D-xylulose 5-phosphate(2-) + D-ribose 5-phosphate  (intracellular)
   Genes: Alide_2368 or Alide_2369 or Alide_2375 or Alide_4169 or MetaCyc_GHGY_2409_MONOMER or MetaCyc_GHGY_4234_MONOMER
   KEGG R01641

5. D-ribose-5-phosphate aldose-ketose-isomerase, EC 5.3.1.20, 5.3.1.6
   D-ribulose 5-phosphate(2-) <=> D-ribose 5-phosphate  (intracellular)
   Genes: Alide_2220 or MetaCyc_GHGY_2254_MONOMER
   KEGG R01056

6. D-Ribulose-5-phosphate 3-epimerase, EC 5.1.3.1
   D-xylulose 5-phosphate(2-) <=> D-ribulose 5-phosphate(2-)  (intracellular)
   Genes: Alide_4056 or MetaCyc_GHGY_4116_MONOMER
   KEGG R01529

7. D-Fructose 6-phosphate:D-glyceraldehyde-3-phosphate glycolaldehyde transferase, EC 2.2.1.1
   D-xylulose 5-phosphate(2-) + D-erythrose 4-phosphate(2-) <=> D-glyceraldehyde 3-phosphate + beta-D-fructofuranose 6-phosphate(2-)  (intracellular)
   Genes: Alide_2368 or Alide_2369 or Alide_2375 or Alide_4169 or MetaCyc_GHGY_2409_MONOMER or MetaCyc_GHGY_4234_MONOMER
   KEGG R01067, R01830

8. D-glyceraldehyde-3-phosphate:NADP+ oxidoreductase (phosphorylating), EC 1.2.1.13, 1.2.1.59
   H(+) + 3-phosphonato-D-glyceroyl phosphate(4-) + NADPH <=> NADP(+) + D-glyceraldehyde 3-phosphate + phosphate  (intracellular)
   Genes: Alide_4170
   KEGG R01063

9. D-Xylulose 5-phosphate D-glyceraldehyde-3-phosphate-lyase (adding phosphate; acetyl-phosphate-forming), EC 4.1.2.22, 4.1.2.9
   H2O + acetyl phosphate(2-) + D-glyceraldehyde 3-phosphate <=> D-xylulose 5-phosphate(2-) + phosphate  (intracellular)
   Genes: MetaCyc_GHGY_2898_MONOMER
   KEGG R01621

10. (S)-Malate:NADP+ oxidoreductase(oxaloacetate-decarboxylating), EC 1.1.1.38, 1.1.1.39, 1.1.1.40, 4.1.1.3
   CO(2) + pyruvate + NADPH <=> NADP(+) + (S)-malate  (intracellular)
   Genes: Alide_3112 or Alide_4374 or MetaCyc_GHGY_1993_MONOMER or MetaCyc_GHGY_2623_MONOMER
   KEGG R00216

11. (S)-malate:NAD+ oxidoreductase, EC 1.1.1.299, 1.1.1.37, 1.1.1.38
   H(+) + NADH(2-) + oxaloacetate <=> NAD(+) + (S)-malate  (intracellular)
   Genes: Alide_1963
   KEGG R00342

12. (S)-malate:NAD+ oxidoreductase (decarboxylating), EC 1.1.1.38, 1.1.1.39, 1.1.1.40, 4.1.1.3
   NAD(+) + (S)-malate <=> NADH(2-) + CO(2) + pyruvate  (intracellular)
   Genes: Alide_3112 or Alide_4374 or MetaCyc_GHGY_1993_MONOMER or MetaCyc_GHGY_2623_MONOMER
   KEGG R00214

13. phosphate:oxaloacetate carboxy-lyase (adding phosphate;phosphoenolpyruvate-forming), EC 4.1.1.31
   H(+) + oxaloacetate + phosphate <=> CO(2) + H2O + phosphoenolpyruvate  (intracellular)
   Genes: Alide_2810 or Alide_0112
   KEGG R00345

14. ATP:oxaloacetate carboxy-lyase (transphosphorylating;phosphoenolpyruvate-forming), EC 4.1.1.49
   CO(2) + ADP + phosphoenolpyruvate <=> ATP + oxaloacetate  (intracellular)
   Genes: Alide_0112 or Alide_2810
   KEGG R00341

15. L-Aspartate:2-oxoglutarate aminotransferase, EC 2.6.1.1
   oxaloacetate + L-glutamate <=> 2-oxoglutarate + L-aspartate(1-)  (intracellular)
   Genes: Alide_0996 or Alide_1731 or MetaCyc_GHGY_2237_MONOMER
   KEGG R00355

16. L-Alanine:2-oxoglutarate aminotransferase, EC 2.6.1.2
   pyruvate + L-glutamate <=> 2-oxoglutarate + L-alanine zwitterion  (intracellular)
   Genes: Alide_3273 or MetaCyc_GHGY_4279_MONOMER
   KEGG R00258

17. (S)-malate:NADP+ oxidoreductase, EC 1.1.1.299, 1.1.1.82
   H(+) + oxaloacetate + NADPH <=> NADP(+) + (S)-malate  (intracellular)
   Genes: Alide_1963 or MetaCyc_GHGY_1993_MONOMER or MetaCyc_GHGY_2623_MONOMER
   KEGG R00343

18. D-Fructose-1,6-bisphosphate 1-phosphohydrolase, EC 3.1.3.11
   H2O + D-fructofuranose 1,6-bisphosphate(4-) <=> beta-D-fructofuranose 6-phosphate(2-) + phosphate  (intracellular)
   Genes: Alide_1484 or Alide_3167 or MetaCyc_GHGY_1500_MONOMER
   KEGG R00762, R04780

19. D-fructose-6-phosphate D-erythrose-4-phosphate-lyase (adding phosphate; acetyl-phosphate-forming), EC 4.1.2.22, 4.1.2.9
   H2O + D-erythrose 4-phosphate(2-) + acetyl phosphate(2-) <=> beta-D-fructofuranose 6-phosphate(2-) + phosphate  (intracellular)
   Genes: MetaCyc_GHGY_2898_MONOMER
   KEGG R00761

20. Sedoheptulose 1,7-bisphosphate D-glyceraldehyde-3-phosphate-lyase, EC 4.1.2.-, 4.1.2.13
   D-erythrose 4-phosphate(2-) + glycerone phosphate <=> sedoheptulose 1,7-bisphosphate(4-)  (intracellular)
   Genes: Alide_4158
   KEGG R01829

21. ATP:3-phospho-D-glycerate 1-phosphotransferase, EC 2.7.2.3
   3-phosphonato-D-glyceroyl phosphate(4-) + ADP <=> 3-phospho-D-glycerate + ATP  (intracellular)
   Genes: Alide_4275 or MetaCyc_GHGY_4340_MONOMER
   KEGG R01512